One subsystem of 29466.62 (emmamglass/PATHGENN), a genome-scale metabolic model of Veillonella parvula: 7 reactions and 9 genes.
The model file names no subsystems; reactions are grouped by the subsystem or pathway that their identifiers have in BiGG, VMH, KEGG or MetaCyc, so a group may be only a fragment of its pathway.
Gene identifiers with a prefix, such as vpr:Vpar_0315, appear to be sequence matches in KEGG and can belong to other species.

1. Hydroxyethylthiazole Kinase, EC 2.7.1.50
   4-Methyl-5--2-hydroxyethyl-thiazole + ATP <=> ADP + H+ + 4-Methyl-5--2-phosphoethyl-thiazole  (cytosol)
   Genes: vpr:Vpar_0315

2. Tmp-Ppase, EC 2.5.1.3
   4-Methyl-5--2-phosphoethyl-thiazole + 4-Amino-2-methyl-5-diphosphomethylpyrimidine + H+ <=> Thiamine phosphate + PPi  (cytosol)
   Genes: vpr:Vpar_0459 or pbk:Back11_63430

3. ATP:thiamin-phosphate phosphotransferase, EC 2.7.4.16
   ATP + Thiamine phosphate => ADP + TPP  (cytosol)
   Genes: bwh:A9C19_18515 or vpr:Vpar_1042

4. Thiamin Diphosphate Phosphohydrolase, EC 3.6.1.15
   H2O + TPP <=> Phosphate + H+ + Thiamine phosphate  (cytosol)
   Genes: vpr:Vpar_0854 or psuu:Psuf_007680

5. Rxnqt-4191.D, EC 3.1.3.-, 3.1.3.100, 3.1.3.2
   H2O + Thiamine phosphate => Thiamin + Phosphate + H+  (cytosol)
   Genes: vpr:Vpar_0854 or psuu:Psuf_007680 or llm:llmg_1854

6. Hydroxymethylpyrimidine Kinase (Phosphorylating), EC 2.7.1.49
   Toxopyrimidine + ATP <=> ADP + H+ + 4-Amino-5-phosphomethyl-2-methylpyrimidine  (cytosol)
   Genes: vpr:Vpar_0314

7. Hydroxymethylpyrimidine Phosphokinase, EC 2.7.4.7
   4-Amino-5-phosphomethyl-2-methylpyrimidine + ATP <=> ADP + 4-Amino-2-methyl-5-diphosphomethylpyrimidine  (cytosol)
   Genes: vpr:Vpar_0314

Genes: vpr:Vpar_0459, pbk:Back11_63430, bwh:A9C19_18515, vpr:Vpar_1042, vpr:Vpar_0315, vpr:Vpar_0854, psuu:Psuf_007680, llm:llmg_1854, vpr:Vpar_0314

Subsystem: Thiamine metabolism